One subsystem of Model Exported from COBRA Toolbox (sybirg/S12_gem), a genome-scale metabolic model of an organism or community that the file does not name: 4 reactions and 6 genes.

reaction | equation | compartment | EC | gene rule | PMID
carbamoyl phosphate synthase;carbamoyl-phosphate synthetase;carbamoyl phosphate synthetase;glutamine-dependent carbamoyl-phosphate synthase;carbamoyl-phosphate synthase (glutamine-hydrolysing) | 2 ATP + L-glutamine + hydrogencarbonate + H2O -> 2 ADP + carbamoyl phosphate + L-glutamate + 2 H+ + phosphate | unknownCompartment1 | - | RPPX_RS13375 or RPPX_RS13380 | -
L-ornithine carbamoyltransferase;ornithine carbamoyltransferase, catabolic | carbamoyl phosphate + L-ornithine <-> L-citrulline + H+ + phosphate | unknownCompartment1 | - | RPPX_RS03730 or RPPX_RS04125 | -
arginosuccinate synthetase;argininosuccinate synthase | ATP + L-aspartate + L-citrulline -> AMP + L-arginino-succinate + diphosphate + H+ | unknownCompartment1 | - | RPPX_RS03685 | -
argininosuccinate lyase;argininosuccinase | L-arginino-succinate <-> L-arginine + fumarate | unknownCompartment1 | - | RPPX_RS08400 | -

Subsystem: L-arginine biosynthesis I (via L-ornithine)